SRR22360824_bin.17 (ParkinsonLab/Chicken_microbiome): erythritol biosynthesis I
Organism: an organism or community that the file does not name
4 reactions and 2 genes.

1. Ethanol:NADP+ oxidoreductase, EC 1.1.1.2
   NADP + Ethanol <=> H+ + Acetaldehyde + NADPH  (cytosol)
   Genes: k141_133874_6000_7235 or k141_41559_54397_53240

2. Glycerol:NADP+ oxidoreductase, EC 1.1.1.2
   NADP + Glycerol <=> H+ + NADPH + D-Glyceraldehyde  (cytosol)
   Genes: k141_133874_6000_7235 or k141_41559_54397_53240

3. indole-3-ethanol:NADP+ oxidoreductase, EC 1.1.1.2
   NADP + Tryptophol <=> H+ + NADPH + Indoleacetaldehyde  (cytosol)
   Genes: k141_133874_6000_7235 or k141_41559_54397_53240

4. 6-Hydroxyhexanoate:NADP+ oxidoreductase, EC 1.1.1.2
   NADP + 6-Hydroxyhexanoate <=> H+ + NADPH + 6-Oxohexanoate  (cytosol)
   Genes: k141_133874_6000_7235 or k141_41559_54397_53240

Genes: k141_133874_6000_7235, k141_41559_54397_53240